One subsystem of 1018_or_mb1_mdr_rdr_dp_mb2_lib_bz_fix (JorgeAEP/JorgeEspejel_MasterThesis), a genome-scale metabolic model of an organism or community that the file does not name: 3 reactions and 5 genes.
The model file names no subsystems; reactions are grouped by the subsystem or pathway that their identifiers have in BiGG, VMH, KEGG or MetaCyc, so a group may be only a fragment of its pathway.

reaction | equation | compartment | EC | gene rule | PMID
Dehydrogluconokinase | 2-Dehydro-D-gluconate + ATP + 2 H+ => 6-Phospho-2-dehydro-D-gluconate + ADP | cytosol | 2.7.1.13 | ALHEKM_02815 | -
Phosphogluconate 2 dehydrogenase | 6-Phospho-2-dehydro-D-gluconate + NADPH <=> 6-Phospho-D-gluconate + 2 H+ + NADP+ | cytosol | 1.1.1.43 | ALHEKM_02816 | -
Gluconate 2 dehydrogenase  periplasm | D-Gluconate [periplasm] + Ubiquinone-8 [cytosol] <=> 2-Dehydro-D-gluconate [periplasm] + Ubiquinol-8 [cytosol] | several | - | ALHEKM_00357 and ALHEKM_00358 and ALHEKM_02517 | -

Genes: ALHEKM_02815, ALHEKM_00357, ALHEKM_00358, ALHEKM_02517, ALHEKM_02816

Subsystem: Glycolysis